Nitrogen cycle - Bacillus anthracis A16
KEGG pathway bant01310
Organism: Bacillus anthracis A16 (Prokaryotes > Bacteria > Bacilli > Bacillus)
The steps and any description are KEGG's general ones. This genome's genes are matched to them by orthology.
Only part of this genome's gene assignments is listed here.
Class: Pathway map

## Assimilatory nitrate reduction, nitrate => ammonia (module M00531, partly present)
(1) Nitrate => Nitrite. Nitrite + Acceptor + H2O <=> Nitrate + Reduced acceptor (R00798, EC 1.7.99.-). Catalysed by nitrate reductase / nitrite oxidoreductase, alpha subunit: A16_21600; nitrate reductase / nitrite oxidoreductase, beta subunit: A16_21610; nitrate reductase gamma subunit: A16_21630.
(2) Nitrite => Ammonia. Ammonia + 2 H2O + 6 Oxidized ferredoxin <=> Nitrite + 6 Reduced ferredoxin + 6 H+ (R00790, EC 1.7.7.1). Catalysed by ferredoxin-nitrite reductase: A16_14900. Alternatively: Ammonia + 3 NAD+ + 2 H2O <=> Nitrite + 3 NADH + 3 H+ (R00787, EC 1.7.1.4). Catalysed by nitrite reductase [NAD(P)H] small subunit: A16_21790; nitrite reductase [NAD(P)H] large subunit: A16_21800. Alternatively: Ammonia + 3 NADP+ + 2 H2O <=> Nitrite + 3 NADPH + 3 H+ (R00789, EC 1.7.1.4). Catalysed by nitrite reductase [NAD(P)H] small subunit: A16_21790; nitrite reductase [NAD(P)H] large subunit: A16_21800.

## Further reactions
  Nitrate => Nitrite. Nitrate + Hydroquinone <=> Nitrite + Quinone + H2O (R09497, EC 1.7.5.1). Catalysed by nitrate reductase / nitrite oxidoreductase, alpha subunit: A16_21600; nitrate reductase / nitrite oxidoreductase, beta subunit: A16_21610; nitrate reductase gamma subunit: A16_21630.
